# Cardiolipin Biosynthesis CL(14:0/i-17:0/i-19:0/23:0) (SMP0203942)

Organism: Homo sapiens
Category: Metabolite Pathway / Metabolic

## Summary
Cardiolipin (CL) is an important component of the inner mitochondrial membrane where it constitutes about 20% of the total lipid composition. It is essential for the optimal function of numerous enzymes that are involved in mitochondrial energy metabolism (Wikipedia). Cardiolipin biosynthesis occurs mainly in the mitochondria, but there also exists an alternative synthesis route for CDP-diacylglycerol that takes place in the endoplasmic reticulum. This second route may supplement this pathway. All membrane-localized enzymes are coloured dark green in the image. First, dihydroxyacetone phosphate (or glycerone phosphate) from glycolysis is used by the cytosolic enzyme glycerol-3-phosphate dehydrogenase [NAD(+)] to synthesize sn-glycerol 3-phosphate. Second, the mitochondrial outer membrane enzyme glycerol-3-phosphate acyltransferase esterifies an acyl-group to the sn-1 position of sn-glycerol 3-phosphate to form 1-acyl-sn-glycerol 3-phosphate (lysophosphatidic acid or LPA). Third, the enzyme 1-acyl-sn-glycerol-3-phosphate acyltransferase converts LPA into phosphatidic acid (PA or 1,2-diacyl-sn-glycerol 3-phosphate) by esterifying an acyl-group to the sn-2 position of the glycerol backbone. PA is then transferred to the inner mitochondrial membrane to continue cardiolipin synthesis. Fourth, magnesium-dependent phosphatidate cytidylyltransferase catalyzes the conversion of PA into CDP-diacylglycerol. Fifth, CDP-diacylglycerol--glycerol-3-phosphate 3-phosphatidyltransferase synthesizes phosphatidylglycerophosphate (PGP). Sixth, phosphatidylglycerophosphatase and protein-tyrosine phosphatase dephosphorylates PGP to form phosphatidylglycerol (PG). Last, cardiolipin synthase catalyzes the synthesis of cardiolipin by transferring a phosphatidyl group from a second CDP-diacylglycerol to PG. It requires a divalent metal cation cofactor.

## References
PMID 16678169, PMID 21173190, PMID 22409430, PMID 16460752, PMID 24549054, PMID 7772607, PMID 14702039, PMID 17974005